A KEGG organism pathway
Organism: Gallionella capsiferriformans (Prokaryotes > Bacteria > Betaproteobacteria > Gallionella)
Genes are placed on KEGG's reference pathway by orthology. The organism may not use every step.

[Reaction sequence 1]
Step 1: D-Fructose 6-phosphate => D-Glucosamine 6-phosphate. L-Glutamine + D-Fructose 6-phosphate <=> L-Glutamate + D-Glucosamine 6-phosphate (R00768, EC 2.6.1.16). Catalysed by glutamine---fructose-6-phosphate transaminase (isomerizing): Galf_2930.
Step 2: D-Glucosamine 6-phosphate => alpha-D-Glucosamine 1-phosphate. alpha-D-Glucosamine 1-phosphate <=> D-Glucosamine 6-phosphate (R02060, EC 5.4.2.10). Catalysed by phosphoglucosamine mutase: Galf_2251.
Step 3: alpha-D-Glucosamine 1-phosphate => N-Acetyl-alpha-D-glucosamine 1-phosphate. Acetyl-CoA + alpha-D-Glucosamine 1-phosphate <=> CoA + N-Acetyl-alpha-D-glucosamine 1-phosphate (R05332, EC 2.3.1.157). Catalysed by bifunctional UDP-N-acetylglucosamine pyrophosphorylase / glucosamine-1-phosphate N-acetyltransferase: Galf_2931.
Step 4: N-Acetyl-alpha-D-glucosamine 1-phosphate => UDP-N-acetyl-alpha-D-glucosamine. UTP + N-Acetyl-alpha-D-glucosamine 1-phosphate <=> Diphosphate + UDP-N-acetyl-alpha-D-glucosamine (R00416, EC 2.7.7.23). Catalysed by bifunctional UDP-N-acetylglucosamine pyrophosphorylase / glucosamine-1-phosphate N-acetyltransferase: Galf_2931.
Step 5: UDP-N-acetyl-alpha-D-glucosamine => UDP-N-acetyl-3-(1-carboxyvinyl)-D-glucosamine. Phosphoenolpyruvate + UDP-N-acetyl-alpha-D-glucosamine <=> UDP-N-acetyl-3-(1-carboxyvinyl)-D-glucosamine + Orthophosphate (R00660, EC 2.5.1.7). Catalysed by UDP-N-acetylglucosamine 1-carboxyvinyltransferase: Galf_0541.
Step 6: UDP-N-acetyl-3-(1-carboxyvinyl)-D-glucosamine => UDP-N-acetylmuramate. UDP-N-acetylmuramate + NAD+ <=> UDP-N-acetyl-3-(1-carboxyvinyl)-D-glucosamine + NADH + H+ (R03191, EC 1.3.1.98). Catalysed by UDP-N-acetylmuramate dehydrogenase: Galf_0337. Alternatively: UDP-N-acetylmuramate + NADP+ <=> UDP-N-acetyl-3-(1-carboxyvinyl)-D-glucosamine + NADPH + H+ (R03192, EC 1.3.1.98). Catalysed by UDP-N-acetylmuramate dehydrogenase: Galf_0337.

[Reaction sequence 2]
Step 1: D-Glucose 1-phosphate => CDP-glucose. CTP + D-Glucose 1-phosphate <=> Diphosphate + CDP-glucose (R00956, EC 2.7.7.33). Catalysed by glucose-1-phosphate cytidylyltransferase: Galf_2850.
Step 2: CDP-glucose => CDP-4-dehydro-6-deoxy-D-glucose. CDP-glucose <=> CDP-4-dehydro-6-deoxy-D-glucose + H2O (R02426, EC 4.2.1.45). Catalysed by CDP-glucose 4,6-dehydratase: Galf_2849.
Step 3: CDP-4-dehydro-6-deoxy-D-glucose => CDP-4-dehydro-3,6-dideoxy-D-glucose. CDP-4-dehydro-3,6-dideoxy-D-glucose + NAD+ + H2O <=> CDP-4-dehydro-6-deoxy-D-glucose + NADH + H+ (R03391, EC 1.17.1.1). Catalysed by CDP-4-dehydro-6-deoxyglucose reductase, E3: Galf_2690; CDP-4-dehydro-6-deoxyglucose reductase, E1: Galf_2848. Alternatively: CDP-4-dehydro-3,6-dideoxy-D-glucose + NADP+ + H2O <=> CDP-4-dehydro-6-deoxy-D-glucose + NADPH + H+ (R03392, EC 1.17.1.1). Catalysed by CDP-4-dehydro-6-deoxyglucose reductase, E3: Galf_2690; CDP-4-dehydro-6-deoxyglucose reductase, E1: Galf_2848.
Step 4: CDP-4-dehydro-3,6-dideoxy-D-glucose => CDP-3,6-dideoxy-D-glucose. CDP-3,6-dideoxy-D-glucose + NADP+ <=> CDP-4-dehydro-3,6-dideoxy-D-glucose + NADPH + H+ (R04265, EC 1.1.1.342). Catalysed by CDP-paratose synthetase: Galf_2845.
Step 5: CDP-3,6-dideoxy-D-glucose <=> CDP-3,6-dideoxy-D-mannose (R04266, EC 5.1.3.10). Catalysed by CDP-paratose 2-epimerase: Galf_2844.

[Reaction sequence 3]
Step 1: Sedoheptulose 7-phosphate <=> D-glycero-beta-D-manno-Heptose 7-phosphate (R05645, EC 5.3.1.28). Catalysed by D-sedoheptulose 7-phosphate isomerase: Galf_2894.
Step 2: D-glycero-beta-D-manno-Heptose 7-phosphate => D-glycero-beta-D-manno-Heptose 1,7-bisphosphate. ATP + D-glycero-beta-D-manno-Heptose 7-phosphate <=> ADP + D-glycero-beta-D-manno-Heptose 1,7-bisphosphate (R05646, EC 2.7.1.167). Catalysed by D-glycero-beta-D-manno-heptose-7-phosphate kinase: Galf_1151.
Step 3: D-glycero-beta-D-manno-Heptose 1,7-bisphosphate => D-glycero-beta-D-manno-Heptose 1-phosphate. D-glycero-beta-D-manno-Heptose 1,7-bisphosphate + H2O <=> D-glycero-beta-D-manno-Heptose 1-phosphate + Orthophosphate (R05647, EC 3.1.3.82). Catalysed by D-glycero-D-manno-heptose 1,7-bisphosphate phosphatase: Galf_2099.
Step 4: D-glycero-beta-D-manno-Heptose 1-phosphate => ADP-D-glycero-beta-D-manno-heptose. ATP + D-glycero-beta-D-manno-Heptose 1-phosphate <=> Diphosphate + ADP-D-glycero-beta-D-manno-heptose (R05644, EC 2.7.7.70). Catalysed by D-glycero-beta-D-manno-heptose 1-phosphate adenylyltransferase: Galf_2896.
Step 5: ADP-D-glycero-beta-D-manno-heptose <=> ADP-L-glycero-beta-D-manno-heptose (R05176, EC 5.1.3.20). Catalysed by ADP-L-glycero-D-manno-heptose 6-epimerase: Galf_1152.

[Reaction sequence 4]
Step 1: D-Ribulose 5-phosphate => D-Arabinose 5-phosphate. D-Arabinose 5-phosphate <=> D-Ribulose 5-phosphate (R01530, EC 5.3.1.13). Catalysed by arabinose-5-phosphate isomerase: Galf_0275.
Step 2: D-Arabinose 5-phosphate => 3-Deoxy-D-manno-octulosonate 8-phosphate. 3-Deoxy-D-manno-octulosonate 8-phosphate + Orthophosphate <=> Phosphoenolpyruvate + D-Arabinose 5-phosphate + H2O (R03254, EC 2.5.1.55). Catalysed by 2-dehydro-3-deoxyphosphooctonate aldolase (KDO 8-P synthase): Galf_2206.
Step 3: 3-Deoxy-D-manno-octulosonate 8-phosphate => 3-Deoxy-D-manno-octulosonate. 3-Deoxy-D-manno-octulosonate 8-phosphate + H2O <=> 3-Deoxy-D-manno-octulosonate + Orthophosphate (R03350, EC 3.1.3.45). Catalysed by 3-deoxy-D-manno-octulosonate 8-phosphate phosphatase (KDO 8-P phosphatase): Galf_0276.
Step 4: 3-Deoxy-D-manno-octulosonate => CMP-3-deoxy-D-manno-octulosonate. CTP + 3-Deoxy-D-manno-octulosonate <=> Diphosphate + CMP-3-deoxy-D-manno-octulosonate (R03351, EC 2.7.7.38). Catalysed by 3-deoxy-manno-octulosonate cytidylyltransferase (CMP-KDO synthetase): Galf_0658.

[Reaction sequence 5]
Step 1: D-Glucose 1-phosphate => dTDP-glucose. dTTP + D-Glucose 1-phosphate <=> Diphosphate + dTDP-glucose (R02328, EC 2.7.7.24). Catalysed by glucose-1-phosphate thymidylyltransferase: Galf_2827.
Step 2: dTDP-glucose => dTDP-4-oxo-6-deoxy-D-glucose. dTDP-glucose <=> dTDP-4-oxo-6-deoxy-D-glucose + H2O (R06513, EC 4.2.1.46). Catalysed by dTDP-glucose 4,6-dehydratase: Galf_2830.
Step 3: dTDP-4-oxo-6-deoxy-D-glucose <=> dTDP-4-dehydro-beta-L-rhamnose (R06514, EC 5.1.3.13). Catalysed by dTDP-4-dehydrorhamnose 3,5-epimerase: Galf_2826.
Step 4: dTDP-4-dehydro-beta-L-rhamnose => dTDP-L-rhamnose. dTDP-L-rhamnose + NADP+ <=> dTDP-4-dehydro-beta-L-rhamnose + NADPH + H+ (R02777, EC 1.1.1.133). Catalysed by dTDP-4-dehydrorhamnose reductase: Galf_1096, Galf_2829, Galf_2834.

[Reaction sequence 6]
Step 1: 1,6-Anhydro-N-acetyl-beta-muramate => N-Acetylmuramic acid 6-phosphate. ATP + 1,6-Anhydro-N-acetyl-beta-muramate + H2O <=> ADP + N-Acetylmuramic acid 6-phosphate (R12755, EC 2.7.1.170). Catalysed by anhydro-N-acetylmuramic acid kinase: Galf_0359.
Step 2: N-Acetylmuramic acid 6-phosphate => N-Acetylmuramate. N-Acetylmuramic acid 6-phosphate + H2O <=> N-Acetylmuramate + Orthophosphate (R11785, EC 3.1.3.105). Catalysed by N-acetyl-D-muramate 6-phosphate phosphatase: Galf_1302.
Step 3: N-Acetylmuramate => N-Acetylmuramic acid alpha-1-phosphate. N-Acetylmuramate + ATP <=> N-Acetylmuramic acid alpha-1-phosphate + ADP (R11024, EC 2.7.1.221). Catalysed by N-acetylmuramate 1-kinase: Galf_0144.
Step 4: N-Acetylmuramic acid alpha-1-phosphate => UDP-N-acetylmuramate. N-Acetylmuramic acid alpha-1-phosphate + UTP <=> UDP-N-acetylmuramate + Diphosphate (R11025, EC 2.7.7.99). Catalysed by N-acetyl-alpha-D-muramate 1-phosphate uridylyltransferase: Galf_0143.

[Reaction sequence 7]
Step 1: alpha-D-Glucose => alpha-D-Glucose 6-phosphate. ATP + alpha-D-Glucose <=> ADP + alpha-D-Glucose 6-phosphate (R01786, EC 2.7.1.2). Catalysed by glucokinase: Galf_1325, Galf_1907.
Step 2: alpha-D-Glucose 6-phosphate => D-Glucose 1-phosphate. D-Glucose 1-phosphate <=> alpha-D-Glucose 6-phosphate (R00959, EC 5.4.2.2). Catalysed by phosphoglucomutase: Galf_2505; phosphomannomutase / phosphoglucomutase: Galf_0512.
Step 3: D-Glucose 1-phosphate => UDP-glucose. UTP + D-Glucose 1-phosphate <=> Diphosphate + UDP-glucose (R00289, EC 2.7.7.9). Catalysed by UTP--glucose-1-phosphate uridylyltransferase: Galf_1200; UTP---glucose-1-phosphate uridylyltransferase: Galf_1165.

[Reaction sequence 8]
Step 1: D-Fructose 6-phosphate <=> D-Mannose 6-phosphate. D-Mannose 6-phosphate <=> D-Fructose 6-phosphate (R00772, EC 5.3.1.8). Catalysed by mannose-1-phosphate guanylyltransferase / mannose-6-phosphate isomerase: Galf_1270.
Step 2: D-Mannose 6-phosphate <=> D-Mannose 1-phosphate (R01818, EC 5.4.2.8). Catalysed by phosphomannomutase: Galf_1388; phosphomannomutase / phosphoglucomutase: Galf_0512.
Step 3: D-Mannose 1-phosphate => GDP-mannose. GTP + D-Mannose 1-phosphate <=> Diphosphate + GDP-mannose (R00885, EC 2.7.7.13). Catalysed by mannose-1-phosphate guanylyltransferase: Galf_1165; mannose-1-phosphate guanylyltransferase / mannose-6-phosphate isomerase: Galf_1270.

[Reaction sequence 9]
Step 1: GDP-mannose => GDP-4-dehydro-6-deoxy-D-mannose. GDP-mannose <=> GDP-4-dehydro-6-deoxy-D-mannose + H2O (R00888, EC 4.2.1.47). Catalysed by GDPmannose 4,6-dehydratase: Galf_1273, Galf_1279.
Step 2: GDP-4-dehydro-6-deoxy-D-mannose => GDP-L-fucose. GDP-L-fucose + NADP+ <=> GDP-4-dehydro-6-deoxy-D-mannose + NADPH + H+ (R05692, EC 1.1.1.271). Catalysed by GDP-L-fucose synthase: Galf_1275.

[Reaction sequence 10 (genes listed for only part of it)]
Step 1: UDP-N-acetyl-alpha-D-glucosamine => UDP-2-acetamido-2,6-dideoxy-beta-L-arabino-hexos-4-ulose. UDP-N-acetyl-alpha-D-glucosamine <=> UDP-2-acetamido-2,6-dideoxy-beta-L-arabino-hexos-4-ulose + H2O (R09697, EC 4.2.1.115). Catalysed by UDP-N-acetylglucosamine 4,6-dehydratase: Galf_2833.
Step 2: UDP-2-acetamido-2,6-dideoxy-beta-L-arabino-hexos-4-ulose => UDP-2-acetamido-2,6-dideoxy-beta-L-lyxo-4-hexulose. Reaction R12553. No gene is listed for this step.
Step 3: UDP-2-acetamido-2,6-dideoxy-beta-L-lyxo-4-hexulose => UDP-2-acetamido-2,6-dideoxy-beta-L-talose. Reaction R12552. No gene is listed for this step.
Step 4: UDP-2-acetamido-2,6-dideoxy-beta-L-talose <=> UDP-N-acetyl-beta-L-fucosamine (R10676, EC 5.1.3.28). Catalysed by UDP-N-acetyl-L-fucosamine synthase: Galf_2832.

[Reaction sequence 11 (genes listed for only part of it)]
Step 1: Sedoheptulose 7-phosphate <=> D-glycero-alpha-D-manno-Heptose 7-phosphate (R09769, EC 5.3.1.28). Catalysed by D-sedoheptulose 7-phosphate isomerase: Galf_2894.
Step 2: D-glycero-alpha-D-manno-Heptose 7-phosphate => D-glycero-alpha-D-manno-Heptose 1,7-bisphosphate. Reaction R09770. No gene is listed for this step.
Step 3: D-glycero-alpha-D-manno-Heptose 1,7-bisphosphate => D-glycero-alpha-D-manno-Heptose 1-phosphate. D-glycero-alpha-D-manno-Heptose 1,7-bisphosphate + H2O <=> D-glycero-alpha-D-manno-Heptose 1-phosphate + Orthophosphate (R09771, EC 3.1.3.83). Catalysed by D-glycero-D-manno-heptose 1,7-bisphosphate phosphatase: Galf_2099.
Step 4: D-glycero-alpha-D-manno-Heptose 1-phosphate => GDP-D-glycero-alpha-D-manno-heptose. Reaction R09772. No gene is listed for this step.

[Reaction sequence 12 (genes listed for only part of it)]
Step 1: UDP-N-acetyl-alpha-D-glucosamine => UDP-2-acetamido-4-dehydro-2,6-dideoxyglucose. Reaction R10266. No gene is listed for this step.
Step 2: UDP-2-acetamido-4-dehydro-2,6-dideoxyglucose => UDP-2-acetamido-2,6-dideoxy-alpha-D-glucose. UDP-2-acetamido-4-dehydro-2,6-dideoxyglucose + NADPH + H+ <=> UDP-2-acetamido-2,6-dideoxy-alpha-D-glucose + NADP+ (R12556, EC 1.1.1.426). Catalysed by UDP-N-acetyl-alpha-D-quinovosamine dehydrogenase: Galf_2831. Alternatively: UDP-2-acetamido-4-dehydro-2,6-dideoxyglucose + NADH + H+ <=> UDP-2-acetamido-2,6-dideoxy-alpha-D-glucose + NAD+ (R12760, EC 1.1.1.426). Catalysed by UDP-N-acetyl-alpha-D-quinovosamine dehydrogenase: Galf_2831.

[Further reactions]
  UDP-glucose => UDP-glucuronate. UDP-glucose + H2O + 2 NAD+ <=> UDP-glucuronate + 2 NADH + 2 H+ (R00286, EC 1.1.1.22). Catalysed by UDPglucose 6-dehydrogenase: Galf_1166.
  D-Glucose 1-phosphate => ADP-glucose. ATP + D-Glucose 1-phosphate <=> Diphosphate + ADP-glucose (R00948, EC 2.7.7.27). Catalysed by glucose-1-phosphate adenylyltransferase: Galf_0624, Galf_1366.
  alpha-D-Glucose 6-phosphate <=> D-Fructose 6-phosphate (R13199, EC 5.3.1.9). Catalysed by glucose-6-phosphate isomerase: Galf_1368.
  N-Acetyl-D-glucosamine => N-Acetyl-alpha-D-glucosamine 1-phosphate. N-Acetyl-D-glucosamine + ATP <=> N-Acetyl-alpha-D-glucosamine 1-phosphate + ADP (R08968, EC 2.7.1.162, 2.7.1.-). Catalysed by N-acetylmuramate 1-kinase: Galf_0144.

The pathway described above: Biosynthesis of nucleotide sugars - Gallionella capsiferriformans
KEGG pathway gca01250
Class: Pathway map

[Modules complete in this genome]
  CMP-KDO biosynthesis, ribulose-5P => CMP-KDO (M00063)
  ADP-LDmanHep biosynthesis, sedoheptulose-7P => ADP-LDmanHep (M00064)
  UDP-Glc biosynthesis, Glc => UDP-Glc (M00549)
  dTDP-L-Rha biosynthesis, Glc-1P => dTDP-L-Rha (M00793)
  UDP-GlcNAc biosynthesis, prokaryotes, Fru-6P => UDP-GlcNAc (M00909)
  UDP-MurNAc biosynthesis, Fru-6P => UDP-MurNAc (M00995)
  GDP-L-Fuc biosynthesis, GDP-Man => GDP-L-Fuc (M01016)
  CDP-Tyv biosynthesis, Glc-1P => CDP-Par => CDP-Tyv (M01029)
  UDP-MurNAc biosynthesis, anhMurNAc => UDP-MurNAc (M00996)
  GDP-Man biosynthesis, Fru-6P => GDP-Man (M01000)
